Universal-model-MNXref-all (YunliEricHsieh/IMIC): Reactions with no subsystem (part 152 of 226)
Organism: an organism or community that the file does not name
64337 reactions.

42020. MNXR96444_c
   calciol + a reduced ferredoxin [iron-sulfur] cluster + O2 <-> an oxidized ferredoxin [iron-sulfur] cluster + calcidiol + H2O  (cytosol)

42021. MNXR97255_c
   Linoleoyl-ACP (n-C18 2ACP) + 2 an oxidized ferredoxin [iron-sulfur] cluster + 2 H2O <-> Cis-octadec-9-enoyl-[acyl-carrier protein] (n-C18 1) + 2 a reduced ferredoxin [iron-sulfur] cluster + O2  (cytosol)

42022. MNXR155724_c
   Linoleoyl-ACP (n-C18 2ACP) + NADP(+) + 2 H2O <-> Cis-octadec-9-enoyl-[acyl-carrier protein] (n-C18 1) + O2 + NADPH  (cytosol)

42023. MNXR97259_c
   Cis-octadec-9-enoyl-[acyl-carrier protein] (n-C18 1) + 2 an oxidized ferredoxin [iron-sulfur] cluster + 2 H2O <-> 2 a reduced ferredoxin [iron-sulfur] cluster + Octadecanoyl-ACP (n-C18:0ACP) + O2  (cytosol)

42024. MNXR97256_c
   Linoleoyl-ACP (n-C18 2ACP) + 2 a reduced ferredoxin [iron-sulfur] cluster + O2 <-> A-lineloyl-ACP (n-C18 3ACP) + 2 an oxidized ferredoxin [iron-sulfur] cluster + 2 H2O  (cytosol)

42025. MNXR155725_c
   Linoleoyl-ACP (n-C18 2ACP) + O2 + NADPH <-> A-lineloyl-ACP (n-C18 3ACP) + NADP(+) + 2 H2O  (cytosol)

42026. MNXR99869_c
   A-lineloyl-ACP (n-C18 3ACP) + sn-glycerol 3-phosphate <-> 1-octadec-9-12-15-trienoyl-sn-glycerol 3-phosphate + sulfaniumyl group  (cytosol)

42027. MNXR155221_c
   Pimeloyl-ACP methyl ester + CoA + H2O <-> 6-carboxyhexanoyl-CoA + methanol + sulfaniumyl group  (cytosol)

42028. MNXR177711_c
   malonyl-CoA + ADP + phosphate <-> ATP + hydrogencarbonate + 6-carboxyhexanoyl-CoA  (cytosol)

42029. MNXR154920_c
   Carboxybiotin-carboxyl-carrier protein + ADP + phosphate <-> Holo-carboxylase + ATP + hydrogencarbonate  (cytosol)

42030. MNXR155348_c
   carbamoyl phosphate + ADP + phosphate <-> ATP + hydrogencarbonate + NH4(+)  (cytosol)

42031. MNXR165601_c
   N(6)-biotinyl-L-lysyl-[protein] + ATP + hydrogencarbonate <-> N(6)-carboxybiotinyl-L-lysyl-[protein] + ADP + phosphate  (cytosol)

42032. MNXR165576_c
   N(6)-biotinyl-L-lysyl-[protein] + 3-methyl-(2E)-glutaconyl-CoA <-> N(6)-carboxybiotinyl-L-lysyl-[protein] + 3-methyl-(2E)-butenoyl-CoA  (cytosol)

42033. MNXR166252_c
   N(6)-biotinyl-L-lysyl-[protein] + carboxyacetyl-[acyl-carrier protein] <-> N(6)-carboxybiotinyl-L-lysyl-[protein] + acetyl-[ACP]  (cytosol)

42034. MNXR170349_c
   N(6)-biotinyl-L-lysyl-[protein] + malonyl-CoA <-> N(6)-carboxybiotinyl-L-lysyl-[protein] + acetyl-CoA  (cytosol)

42035. MNXR194635_c
   N(6)-biotinyl-L-lysyl-[protein] + methylmalonyl-CoA <-> N(6)-carboxybiotinyl-L-lysyl-[protein] + propanoyl-CoA  (cytosol)

42036. MNXR158130_c
   Heptadecanoic acid + 7 FAD + ATP + 8 CoA + 7 NAD(+) <-> 7 NADH + diphosphate + 7 acetyl-CoA + 7 FADH2 + propanoyl-CoA + AMP  (cytosol)

42037. MNXR157287_c
   NADH + Butanoyl-CoA + acetyl-CoA + FADH2 <-> Hexacosanoyl-CoA + FAD + CoA + NAD(+)  (cytosol)

42038. MNXR158163_c
   Hexacosanoyl-CoA + NAD(+) <-> NADH + Trans hex-2-enoyl-coa  (cytosol)

42039. MNXR162956_c
   (S)-Hydroxyhexanoyl-CoA <-> Trans hex-2-enoyl-coa + H2O  (cytosol)

42040. MNXR160834_c
   Hexacosanoyl-CoA + 5 malonyl-CoA + 5 (S)-methylmalonyl-CoA + 20 NADPH <-> PENTA-METHYL-TRICONTANOYL + 10 CO2 + 20 NADP(+) + 11 CoA + 8 H2O  (cytosol)

42041. MNXR160835_c
   PENTA-METHYL-TRICONTANOYL + CoA <-> PENTA-METHYL-TRICONTANOYL-COA + H2O  (cytosol)

42042. MNXR155360_c
   Chromite + superoxide + 2 NADP(+) + 2 H2O2 <-> 2 O2 + chromate + 2 NADPH  (cytosol)

42043. MNXR133145_c
   diphosphate + Adenylylchromate <-> ATP + chromate  (cytosol)

42044. MNXR155359_c
   Chromite + superoxide + 2 H2O2 + 2 NAD(+) <-> 2 NADH + 2 O2 + chromate  (cytosol)

42045. MNXR155365_c
   H(+) + O2 + NADPH + Cerivastatin-M1 <-> NADP(+) + Cerivastatin-M24 + H2O  (cytosol)

42046. MNXR155376_c
   H(+) + O2 + NADPH + Cerivastatin <-> NADP(+) + Cerivastatin-M23 + H2O  (cytosol)

42047. MNXR155402_c
   curcumin + NADPH <-> Dihydrocurcumin + NADP(+)  (cytosol)

42048. MNXR155791_c
   Dihydrocurcumin + NADPH <-> Tetrahydrocurcumin + NADP(+)  (cytosol)

42049. MNXR155405_c
   Caloxanthin + O2 + NADPH <-> Nostoxanthin + NADP(+) + H2O  (cytosol)

42050. MNXR155709_c
   (2E,4Z)-decadienoyl-CoA + NADPH <-> (3E)-decenoyl-CoA + NADP(+)  (cytosol)

42051. MNXR155710_c
   (2E,4Z,7Z)-decatrienoyl-CoA + NADPH <-> (3E,7Z)-decadienoyl-CoA + NADP(+)  (cytosol)

42052. MNXR156116_c
   (2E,7Z)-decadienoyl-CoA <-> (3E,7Z)-decadienoyl-CoA  (cytosol)

42053. MNXR155711_c
   (2E,4Z,7Z,10Z)-tetradecatetraenoyl-CoA + NADPH <-> (3E,7Z,10Z)-tetradecatrienoyl-CoA + NADP(+)  (cytosol)

42054. MNXR156121_c
   (2E,7Z,10Z)-tetradecatrienoyl-CoA <-> (3E,7Z,10Z)-tetradecatrienoyl-CoA  (cytosol)

42055. MNXR155712_c
   (2E,4Z,7Z,10Z,13Z)-tetradecapentaenoyl-CoA + NADPH <-> (3E,7Z,10Z,13Z)-tetradecatetraenoyl-CoA + NADP(+)  (cytosol)

42056. MNXR156122_c
   (2E,7Z,10Z,13Z)-tetradecatetraenoyl-CoA <-> (3E,7Z,10Z,13Z)-tetradecatetraenoyl-CoA  (cytosol)

42057. MNXR155713_c
   (2E,4Z,7Z,10Z)-hexadecatetraenoyl-CoA + NADPH <-> (3E,7Z,10Z)-hexadecatrienoyl-CoA + NADP(+)  (cytosol)

42058. MNXR156123_c
   (2E,7Z,10Z)-hexadecatrienoyl-CoA <-> (3E,7Z,10Z)-hexadecatrienoyl-CoA  (cytosol)

42059. MNXR155714_c
   (2E,4Z,7Z,10Z,13Z)-hexadecapentaenoyl-CoA + NADPH <-> (3E,7Z,10Z,13Z)-hexadecatetraenoyl-CoA + NADP(+)  (cytosol)

42060. MNXR156124_c
   (2E,7Z,10Z,13Z)-hexadecatetraenoyl-CoA <-> (3E,7Z,10Z,13Z)-hexadecatetraenoyl-CoA  (cytosol)

42061. MNXR155715_c
   (2E,4Z,7Z,10Z,13Z,16Z,19Z)-docosaheptaenoyl-CoA + NADPH <-> (3E,7Z,10Z,13Z,16Z,19Z)-docosahexaenoyl-CoA + NADP(+)  (cytosol)

42062. MNXR156127_c
   (2E,7Z,10Z,13Z,16Z,19Z)-docosahexaenoyl-CoA <-> (3E,7Z,10Z,13Z,16Z,19Z)-docosahexaenoyl-CoA  (cytosol)

42063. MNXR155716_c
   (2E,4Z)-octadienoyl-CoA + NADPH <-> (3E)-octenoyl-CoA + NADP(+)  (cytosol)

42064. MNXR155717_c
   (2E,4Z,7Z)-octatrienoyl-CoA + NADPH <-> (3E,7Z)-octadienoyl-CoA + NADP(+)  (cytosol)

42065. MNXR156130_c
   (2E,7Z)-octadienoyl-CoA <-> (3E,7Z)-octadienoyl-CoA  (cytosol)

42066. MNXR155718_c
   (2E)-dec-2-enoyl-[acp] + NADPH <-> Decanoyl acyl carrier protein + NADP(+)  (cytosol)

42067. MNXR155720_c
   NADH + Trans Dec 2 enoyl acyl carrier protein <-> Decanoyl acyl carrier protein + NAD(+)  (cytosol)

42068. MNXR159565_c
   3 Oxododecanoyl acyl carrier protein + Acyl carrier Protein + CO2 <-> Decanoyl acyl carrier protein + Malonyl acyl carrier protein  (cytosol)

42069. MNXR159561_c
   3 Oxooctanoyl acyl carrier protein + Acyl carrier Protein + CO2 <-> Malonyl acyl carrier protein + Hexanoyl acyl carrier protein  (cytosol)

42070. MNXR159563_c
   3 Oxodecanoyl acyl carrier protein + Acyl carrier Protein + CO2 <-> Malonyl acyl carrier protein + Octanoyl acyl carrier protein  (cytosol)

42071. MNXR159567_c
   3 Oxotetradecanoyl acyl carrier protein + Acyl carrier Protein + CO2 <-> Dodecanoyl acyl carrier protein + Malonyl acyl carrier protein  (cytosol)

42072. MNXR155700_c
   NADH + Trans Dodec 2 enoyl acyl carrier protein <-> Dodecanoyl acyl carrier protein + NAD(+)  (cytosol)

42073. MNXR153727_c
   NADH + D-Tagaturonate <-> L-galactonate + NAD(+)  (cytosol)

42074. MNXR153728_c
   H(+) + NADH + keto-D-tagaturonate <-> L-galactonate + NAD(+)  (cytosol)

42075. MNXR153861_c
   2 hydroxy 3 methyl pentanoate + NAD(+) <-> NADH + (S)-3-methyl-2-oxopentanoate  (cytosol)

42076. MNXR116060_c
   an [apo BCAA dehydrogenase E2 protein] N6-S-[2-methylbutanoyl]dihydrolipoyl-L-lysine + CO2 <-> (S)-3-methyl-2-oxopentanoate + a [BCAA dehydrogenase E2 protein] N6-lipoyl-L-lysine  (cytosol)

42077. MNXR153863_c
   2 H(+) + NADH + (S)-3-methyl-2-oxopentanoate <-> (2R,3R)-2-hydroxy-3-methylpentanoic acid + NAD(+)  (cytosol)

42078. MNXR153885_c
   H(+) + NADH + 2-methyl-3-ketovaleric acid <-> 2-Methyl-3-hydroxyvaleric acid + NAD(+)  (cytosol)

42079. MNXR153890_c
   NADH + 2 methyl butanoic acid <-> 2-methylbutanal + NAD(+) + H2O  (cytosol)

42080. MNXR158951_c
   Isobutanol + NAD(+) <-> NADH + 2-methylbutanal  (cytosol)

42081. MNXR162773_c
   NADH + 2-methylpropanoyl-CoA <-> 2-methylbutanal + CoA + NAD(+)  (cytosol)

42082. MNXR190444_c
   H(+) + (S)-3-methyl-2-oxopentanoate <-> CO2 + 2-methylbutanal  (cytosol)

42083. MNXR95716_c
   H(+) + NADH + 2-methylbutanal <-> 2-methylbutan-1-ol + NAD(+)  (cytosol)

42084. MNXR188575_c
   acetyl-CoA + 2-methylbutan-1-ol <-> 2-methylbutyl acetate + CoA  (cytosol)

42085. MNXR194439_c
   2-methylbutyl butanoate + CoA <-> butanoyl-CoA + 2-methylbutan-1-ol  (cytosol)

42086. MNXR154921_c
   Trans But 2 enoyl CoA + FADH2 <-> butanoyl-CoA + FAD  (cytosol)

42087. MNXR154922_c
   NADH + But-2-enoyl-coa <-> butanoyl-CoA + NAD(+)  (cytosol)

42088. MNXR157404_c
   H(+) + NADH + acetyl-CoA + butanoyl-CoA <-> (2E)-hexenoyl-CoA + CoA + NAD(+) + H2O  (cytosol)

42089. MNXR156128_c
   (3Z)-hexenoyl-CoA <-> (2E)-hexenoyl-CoA  (cytosol)

42090. MNXR162527_c
   (2E)-hexenoyl-CoA + H2O <-> (R)-Hydroxyhexanoyl-CoA  (cytosol)

42091. MNXR154393_c
   3 hydroxyhexanoic acid + ATP + CoA <-> diphosphate + (R)-Hydroxyhexanoyl-CoA + AMP  (cytosol)

42092. MNXR162553_c
   3 hydroxyhexanoic acid + CoA <-> (R)-Hydroxyhexanoyl-CoA + H2O  (cytosol)

42093. MNXR190372_c
   (2E)-hexenoyl-CoA <-> (3E)-hexenoyl-CoA  (cytosol)

42094. MNXR157410_c
   3 H(+) + NADH + acetyl-CoA + FADH2 + (3E)-hexenoyl-CoA <-> FAD + CoA + 5-Octenoyl Coenzyme A + NAD(+) + H2O  (cytosol)

42095. MNXR157319_c
   H(+) + NADH + acetyl-CoA + 5-Octenoyl Coenzyme A <-> CoA + 2,7-Decadienoyl Coenzyme A + NAD(+) + H2O  (cytosol)

42096. MNXR157320_c
   2,7-Decadienoyl Coenzyme A <-> 3,7-Decadienoyl Coenzyme A  (cytosol)

42097. MNXR157321_c
   H(+) + NADPH + 2,4,7-Decatrienoyl Coenzyme A <-> NADP(+) + 3,7-Decadienoyl Coenzyme A  (cytosol)

42098. MNXR155732_c
   Oleoyl CoA n C1819CoA + NADP(+) + 2 H2O <-> Stearyl CoA n C180CoA + O2 + NADPH  (cytosol)

42099. MNXR155787_c
   N-(hexadecanoyl)-sphing-4-enine + NADPH <-> N-(hexadecanoyl)-sphinganine(dihydroceramide) + NADP(+)  (cytosol)

42100. MNXR156018_c
   N-(hexadecanoyl)-sphinganine(dihydroceramide) + CoA <-> hexadecanoyl-CoA + sphinganine  (cytosol)

42101. MNXR154303_c
   1,2-Diacyl-sn-glycerol(14:0/20:5(5Z,8Z,11Z,14Z,17Z)) + hexadecanoyl-CoA <-> Triacylglycerol (14:0/20:5(5Z,8Z,11Z,14Z,17Z)/16:0) + CoA  (cytosol)

42102. MNXR161716_c
   1,2-Diacyl-sn-glycerol(14:0/20:5(5Z,8Z,11Z,14Z,17Z)) + 1,2-dihexadecanoyl-sn-glycero-3-phosphoethanolamine <-> Triacylglycerol (14:0/20:5(5Z,8Z,11Z,14Z,17Z)/16:0) + 1-hexadecanoyl-sn-glycero-3-phosphoethanolamine  (cytosol)

42103. MNXR161717_c
   1,2-Diacyl-sn-glycerol(14:0/20:5(5Z,8Z,11Z,14Z,17Z)) + Phosphatidylethanolamine(16:1(9Z)/16:0) <-> Triacylglycerol (14:0/20:5(5Z,8Z,11Z,14Z,17Z)/16:0) + a 1-acyl-sn-glycero-3-phosphoethanolamine (n-C16:1)  (cytosol)

42104. MNXR161718_c
   1,2-Diacyl-sn-glycerol(14:0/20:5(5Z,8Z,11Z,14Z,17Z)) + Phosphatidylethanolamine(18:0/16:0) <-> Triacylglycerol (14:0/20:5(5Z,8Z,11Z,14Z,17Z)/16:0) + 1-octadecanoyl-sn-glycero-3-phosphoethanolamine  (cytosol)

42105. MNXR161719_c
   1,2-Diacyl-sn-glycerol(14:0/20:5(5Z,8Z,11Z,14Z,17Z)) + Phosphatidylethanolamine(18:1(9Z)/16:0) <-> Triacylglycerol (14:0/20:5(5Z,8Z,11Z,14Z,17Z)/16:0) + 1-Oleoylglycerophosphoethanolamine (Delta 9)  (cytosol)

42106. MNXR161723_c
   1,2-Diacyl-sn-glycerol(14:0/20:5(5Z,8Z,11Z,14Z,17Z)) + Phosphatidylethanolamine(14:0/16:0) <-> Triacylglycerol (14:0/20:5(5Z,8Z,11Z,14Z,17Z)/16:0) + 1-tetradecanoyl-sn-glycero-3-phosphoethanolamine  (cytosol)

42107. MNXR162861_c
   hexadecanoate + 1,2-Diacyl-sn-glycerol(14:0/20:5(5Z,8Z,11Z,14Z,17Z)) <-> Triacylglycerol (14:0/20:5(5Z,8Z,11Z,14Z,17Z)/16:0) + H2O  (cytosol)

42108. MNXR160989_c
   Phosphatidylethanolamine(14:0/22:6(4Z,7Z,10Z,13Z,16Z,19Z)) + H2O <-> 1-tetradecanoyl-sn-glycero-3-phosphoethanolamine + (4Z,7Z,10Z,13Z,16Z,19Z)-docosahexaenoate  (cytosol)

42109. MNXR160990_c
   Phosphatidylethanolamine(14:0/20:5(5Z,8Z,11Z,14Z,17Z)) + H2O <-> 1-tetradecanoyl-sn-glycero-3-phosphoethanolamine + (5Z,8Z,11Z,14Z,17Z)-eicosapentaenoate  (cytosol)

42110. MNXR160991_c
   Phosphatidylethanolamine(14:0/18:3(6Z,9Z,12Z)) + H2O <-> 1-tetradecanoyl-sn-glycero-3-phosphoethanolamine + (6Z,9Z,12Z)-octadecatrienoate  (cytosol)

42111. MNXR160992_c
   Phosphatidylethanolamine(14:0/16:1(9Z)) + H2O <-> (9Z)-hexadecenoate + 1-tetradecanoyl-sn-glycero-3-phosphoethanolamine  (cytosol)

42112. MNXR158115_c
   (9Z)-hexadecenoate + sn-glycerol 3-phosphate <-> 1-hexadecanoyl-sn-glycero-3-phosphate + H2O  (cytosol)

42113. MNXR154494_c
   1-hexadecanoyl-2-5,8,11,14,17-eicosapentaenoyl-sn-glycerol-3-phosphate + CoA <-> (5Z,8Z,11Z,14Z,17Z)-eicosapentaenoyl-CoA + 1-hexadecanoyl-sn-glycero-3-phosphate  (cytosol)

42114. MNXR154308_c
   1,2-Diacyl-sn-glycerol(18:1(9Z)/20:5(5Z,8Z,11Z,14Z,17Z)) + (5Z,8Z,11Z,14Z,17Z)-eicosapentaenoyl-CoA <-> Triacylglycerol (18:1(9Z)/20:5(5Z,8Z,11Z,14Z,17Z)/20:5(5Z,8Z,11Z,14Z,17Z)) + CoA  (cytosol)

42115. MNXR161796_c
   1,2-Diacyl-sn-glycerol(18:1(9Z)/20:5(5Z,8Z,11Z,14Z,17Z)) + Phosphatidylethanolamine(16:0/20:5(5Z,8Z,11Z,14Z,17Z)) <-> Triacylglycerol (18:1(9Z)/20:5(5Z,8Z,11Z,14Z,17Z)/20:5(5Z,8Z,11Z,14Z,17Z)) + 1-hexadecanoyl-sn-glycero-3-phosphoethanolamine  (cytosol)

42116. MNXR161797_c
   1,2-Diacyl-sn-glycerol(18:1(9Z)/20:5(5Z,8Z,11Z,14Z,17Z)) + Phosphatidylethanolamine(16:1(9Z)/20:5(5Z,8Z,11Z,14Z,17Z)) <-> Triacylglycerol (18:1(9Z)/20:5(5Z,8Z,11Z,14Z,17Z)/20:5(5Z,8Z,11Z,14Z,17Z)) + a 1-acyl-sn-glycero-3-phosphoethanolamine (n-C16:1)  (cytosol)

42117. MNXR161798_c
   1,2-Diacyl-sn-glycerol(18:1(9Z)/20:5(5Z,8Z,11Z,14Z,17Z)) + Phosphatidylethanolamine(18:0/20:5(5Z,8Z,11Z,14Z,17Z)) <-> Triacylglycerol (18:1(9Z)/20:5(5Z,8Z,11Z,14Z,17Z)/20:5(5Z,8Z,11Z,14Z,17Z)) + 1-octadecanoyl-sn-glycero-3-phosphoethanolamine  (cytosol)

42118. MNXR161799_c
   1,2-Diacyl-sn-glycerol(18:1(9Z)/20:5(5Z,8Z,11Z,14Z,17Z)) + Phosphatidylethanolamine(18:1(9Z)/20:5(5Z,8Z,11Z,14Z,17Z)) <-> Triacylglycerol (18:1(9Z)/20:5(5Z,8Z,11Z,14Z,17Z)/20:5(5Z,8Z,11Z,14Z,17Z)) + 1-Oleoylglycerophosphoethanolamine (Delta 9)  (cytosol)

42119. MNXR161803_c
   1,2-Diacyl-sn-glycerol(18:1(9Z)/20:5(5Z,8Z,11Z,14Z,17Z)) + Phosphatidylethanolamine(14:0/20:5(5Z,8Z,11Z,14Z,17Z)) <-> Triacylglycerol (18:1(9Z)/20:5(5Z,8Z,11Z,14Z,17Z)/20:5(5Z,8Z,11Z,14Z,17Z)) + 1-tetradecanoyl-sn-glycero-3-phosphoethanolamine  (cytosol)

42120. MNXR162866_c
   1,2-Diacyl-sn-glycerol(18:1(9Z)/20:5(5Z,8Z,11Z,14Z,17Z)) + (5Z,8Z,11Z,14Z,17Z)-eicosapentaenoate <-> Triacylglycerol (18:1(9Z)/20:5(5Z,8Z,11Z,14Z,17Z)/20:5(5Z,8Z,11Z,14Z,17Z)) + H2O  (cytosol)

42121. MNXR160993_c
   Phosphatidylethanolamine(14:0/18:2(9Z,12Z)) + H2O <-> (9Z,12Z)-octadecadienoate + 1-tetradecanoyl-sn-glycero-3-phosphoethanolamine  (cytosol)

42122. MNXR102882_c
   (9Z,12Z)-octadecadienoate + Lysophosphatidylcholine (homo sapiens, C16:0) cytosol <-> Phosphatidylcholine (homo sapiens, C16:0, C18:2) + H2O  (cytosol)

42123. MNXR96596_c
   CDP-choline + Diacylglycerol (homo sapiens, C16:0, C18:2) <-> CMP + Phosphatidylcholine (homo sapiens, C16:0, C18:2)  (cytosol)

42124. MNXR102889_c
   (9Z,12Z)-octadecadienoate + Lysophosphatidylcholine (homo sapiens, C18:1) <-> Phosphatidylcholine (homo sapiens, C18:1, C18:2) + H2O  (cytosol)

42125. MNXR96603_c
   CDP-choline + Diacylglycerol (homo sapiens, C18:1, C18:2) <-> CMP + Phosphatidylcholine (homo sapiens, C18:1, C18:2)  (cytosol)

42126. MNXR103021_c
   (9Z,12Z)-octadecadienoate + 1-Acyl-sn-glycero-3-phosphoethanolamine (18:1(9Z)) <-> Phosphatidylethanolamine (18:1(9Z)/18:2(9Z,12Z)) + H2O  (cytosol)

42127. MNXR180781_c
   2 NADH + O2 + phosphatidylethanolamine (18:1(9Z)/18:1(9Z)) <-> Phosphatidylethanolamine (18:1(9Z)/18:2(9Z,12Z)) + 2 NAD(+) + 2 H2O  (cytosol)

42128. MNXR180876_c
   1-Acyl-sn-glycero-3-phosphoethanolamine (18:1(9Z)) + linoleic acid (all cis C18:2) n-6 <-> Phosphatidylethanolamine (18:1(9Z)/18:2(9Z,12Z)) + H2O  (cytosol)

42129. MNXR94706_c
   1-Acyl-sn-glycero-3-phosphoethanolamine (18:1(9Z)) + (9Z,12Z)-octadecadienoyl-CoA <-> Phosphatidylethanolamine (18:1(9Z)/18:2(9Z,12Z)) + CoA  (cytosol)

42130. MNXR154007_c
   NADH + 4 Hydroxyphenylacetic acid <-> (4-hydroxyphenyl)acetaldehyde + NAD(+) + H2O  (cytosol)

42131. MNXR157426_c
   S)-4-Hydroxymandelonitrile + NADP(+) <-> (4-hydroxyphenyl)acetaldehyde + O2 + NADPH  (cytosol)

42132. MNXR170523_c
   CO2 + (4-hydroxyphenyl)acetaldehyde + NH4(+) + H2O2 <-> H(+) + O2 + L-tyrosine + H2O  (cytosol)

42133. MNXR158996_c
   L-isoleucine + L-tryptophan + L-tyrosine <-> Isolecyl-Tryptophanyl-Tyrosine + 2 H2O  (cytosol)

42134. MNXR159180_c
   L-Leucine + 2 L-tyrosine <-> Leucyl-Tyrosyl-Tyrosine + 2 H2O  (cytosol)

42135. MNXR159504_c
   L-lysine + L-isoleucine + L-tyrosine <-> Lysyl-Tyrosyl-Isoleucine + 2 H2O  (cytosol)

42136. MNXR160645_c
   4a-Hydroxytetrahydrobiopterin + L-tyrosine <-> 5,6,7,8-tetrahydrobiopterin + O2 + L-phenylalanine  (cytosol)

42137. MNXR152455_c
   5,6,7,8-tetrahydrobiopterin + O2 + L-tryptophan <-> (4aS,6R)-4a-hydroxy-L-erythro-5,6,7,8-tetrahydrobiopterin + 5-hydroxy-L-tryptophan  (cytosol)

42138. MNXR152454_c
   (6R)-L-erythro-5,6,7,8-tetrahydrobiopterin + O2 + L-tryptophan <-> (4aS,6R)-4a-hydroxy-L-erythro-5,6,7,8-tetrahydrobiopterin + 5-hydroxy-L-tryptophan  (cytosol)

42139. MNXR190072_c
   5,6,7,8-tetrahydrobiopterin + O2 + L-phenylalanine <-> (4aS,6R)-4a-hydroxy-L-erythro-5,6,7,8-tetrahydrobiopterin + L-tyrosine  (cytosol)

42140. MNXR190074_c
   5,6,7,8-tetrahydrobiopterin + O2 + L-tyrosine <-> L-dopa + (4aS,6R)-4a-hydroxy-L-erythro-5,6,7,8-tetrahydrobiopterin  (cytosol)

42141. MNXR176894_c
   L-dopa <-> O2 + L-tyrosine  (cytosol)

42142. MNXR160669_c
   Tetrahydromonapterin + O2 + L-phenylalanine <-> Dihydromonapterin + L-tyrosine + H2O  (cytosol)

42143. MNXR155800_c
   NADH + Dihydromonapterin <-> Tetrahydromonapterin + NAD(+)  (cytosol)

42144. MNXR97405_c
   Tetrahydromonapterin + NADP(+) <-> Dihydromonapterin + NADPH  (cytosol)

42145. MNXR154040_c
   NADH + 2-Oxo-3-hydroxy-4-phosphobutanoate <-> 4-Phospho-D-erythronate + NAD(+)  (cytosol)

42146. MNXR154181_c
   D-arabinitol + NAD(+) <-> H(+) + NADH + L-xylulose  (cytosol)

42147. MNXR141292_c
   L-lyxose <-> L-xylulose  (cytosol)

42148. MNXR151709_c
   beta-L-lyxopyranose <-> L-xylulose  (cytosol)

42149. MNXR151766_c
   H(+) + L-xylulose 5-phosphate + ADP <-> ATP + L-xylulose  (cytosol)

42150. MNXR154550_c
   NADH + Aldehyde <-> Primary alcohol + NAD(+)  (cytosol)

42151. MNXR162906_c
   Alkane + Rubredoxin reduced + O2 <-> Primary alcohol + Rubredoxin oxidized  (cytosol)

42152. MNXR162904_c
   Beta hydroxy tetradecanoic acid + Rubredoxin oxidized + sulfaniumyl group <-> Tetradecanoyl-ACP + Rubredoxin reduced + O2  (cytosol)

42153. MNXR162905_c
   Beta hydroxy tetradecanoic acid + FAD + sulfaniumyl group <-> Tetradecanoyl-ACP + FADH2 + O2  (cytosol)

42154. MNXR154551_c
   NADH + (E)-hexadec-2-enoate <-> Hexadecenal + NAD(+) + H2O  (cytosol)

42155. MNXR154552_c
   NADH + Heptanoate <-> Heptanal + NAD(+) + H2O  (cytosol)

42156. MNXR154698_c
   NADH + L-arabinono-1,4-lactone <-> aldehydo-L-arabinose + NAD(+)  (cytosol)

42157. MNXR153009_c
   aldehydo-L-arabinose <-> L-Ribulose  (cytosol)

42158. MNXR172670_c
   H(+) + L-arabinono-1,4-lactone + NADPH <-> NADP(+) + aldehydo-L-arabinose  (cytosol)

42159. MNXR155788_c
   N-(octadecanoyl)-sphing-4-enine + NADPH <-> N-(octadecanoyl)-sphinganine + NADP(+)  (cytosol)

42160. MNXR156019_c
   N-(octadecanoyl)-sphinganine + CoA <-> octadecanoyl-CoA + sphinganine  (cytosol)

42161. MNXR157380_c
   (S)-3-hydroxyoctadecanoyl-CoA + FADH2 <-> 2 H(+) + octadecanoyl-CoA + FAD + H2O  (cytosol)

42162. MNXR157901_c
   Lysophosphatidic acid(plasmodium,C18:0) + CoA <-> octadecanoyl-CoA + sn-glycerol 3-phosphate  (cytosol)

42163. MNXR158493_c
   H(+) + octadecanoyl-CoA + O2 + NADPH <-> NADP(+) + 13Z-Octadecenoyl Coenzyme A + 2 H2O  (cytosol)

42164. MNXR155789_c
   N-(tetracosanoyl)-sphing-4-enine + NADPH <-> N-(tetracosanoyl)-sphinganine + NADP(+)  (cytosol)

42165. MNXR155795_c
   5-Dehydroepisterol + NADP(+) <-> ergosta-5,7,22,24(28)-tetraen-3beta-ol + NADPH  (cytosol)

42166. MNXR166883_c
   H(+) + ergosta-5,7,22,24(28)-tetraen-3beta-ol + acetate <-> ergosta-5,7,22,24(28)-tetraen-3beta-yl acetate + H2O  (cytosol)

42167. MNXR166884_c
   acetyl-CoA + ergosta-5,7,22,24(28)-tetraen-3beta-ol <-> CoA + ergosta-5,7,22,24(28)-tetraen-3beta-yl acetate  (cytosol)

42168. MNXR96405_c
   ergosta-5,7,22,24(28)-tetraen-3beta-ol + NADP(+) + 2 H2O <-> Ergosta 5 7 24 28 trienol + O2 + NADPH  (cytosol)

42169. MNXR96406_c
   NADH + Ergosta 5 7 24 28 trienol + O2 <-> ergosta-5,7,22,24(28)-tetraen-3beta-ol + NAD(+) + 2 H2O  (cytosol)

42170. MNXR96407_c
   H(+) + ergosta-5,7,22,24(28)-tetraen-3beta-ol + NADPH <-> NADP(+) + ergosterol  (cytosol)

42171. MNXR155829_c
   Diadinoxanthin + NADP(+) + H2O <-> N-octadecanoylsphinganine + O2 + NADPH  (cytosol)

42172. MNXR155992_c
   2-amino-4-oxopentanoate + NH4(+) + NADPH <-> (2R,4S)-2,4-diaminopentanoate + NADP(+) + H2O  (cytosol)

42173. MNXR155993_c
   NADH + 2-amino-4-oxopentanoate + NH4(+) <-> (2R,4S)-2,4-diaminopentanoate + NAD(+) + H2O  (cytosol)

42174. MNXR159816_c
   (2R,4S)-2,4-diaminopentanoate <-> D-ornithine  (cytosol)

42175. MNXR171240_c
   H(+) + D-ornithine <-> putrescine + CO2  (cytosol)

42176. MNXR175884_c
   putrescine + O2 <-> N-hydroxyputrescine + H2O  (cytosol)

42177. MNXR179125_c
   putrescine + CO2 <-> 2 H(+) + ornithine  (cytosol)

42178. MNXR179109_c
   H(+) + acetate + ornithine <-> N(2)-acetyl-L-ornithine + H2O  (cytosol)

42179. MNXR180478_c
   acetyl-CoA + ATP + NADPH + 2 L-glutamate <-> 2-oxoglutarate + ADP + NADP(+) + CoA + N(2)-acetyl-L-ornithine + phosphate  (cytosol)

42180. MNXR165285_c
   CO2 + succinate + 16alpha,22,26-trihydroxycholesterol <-> 2-oxoglutarate + 22,26-dihydroxycholesterol + O2  (cytosol)

42181. MNXR165404_c
   CO2 + succinate + a flavone + H2O <-> 2-oxoglutarate + a flavanone + O2  (cytosol)

42182. MNXR165469_c
   3-hydroxy-L-aspartyl-[protein] + CO2 + succinate <-> L-aspartyl-[protein] + 2-oxoglutarate + O2  (cytosol)

42183. MNXR170251_c
   (3S)-3-hydroxy-L-aspartyl-[protein] + CO2 + succinate <-> L-aspartyl-[protein] + 2-oxoglutarate + O2  (cytosol)

42184. MNXR170278_c
   4-O-(ADP-D-ribosyl)-L-aspartyl-[protein] + nicotinamide <-> L-aspartyl-[protein] + NAD(+)  (cytosol)

42185. MNXR170279_c
   4-O-(ADP-D-ribosyl)-L-aspartyl-[protein] + H2O <-> L-aspartyl-[protein] + ADP-ribose  (cytosol)

42186. MNXR170918_c
   L-asparaginyl-[protein] + H2O <-> L-aspartyl-[protein] + NH4(+)  (cytosol)

42187. MNXR171325_c
   9-O-10-oxo-(12Z)-octadecenoate L-aspartatyl ester-[protein] <-> L-aspartyl-[protein] + 9S,10-epoxy-(10,12Z)-octadecadienoate  (cytosol)

42188. MNXR154851_c
   Beta Alaninamide + H2O <-> beta-alanine + NH4(+)  (cytosol)

42189. MNXR171337_c
   beta-alanine + ATP + L-ornithine <-> H(+) + ADP + beta-alanyl-L-ornithine + phosphate  (cytosol)

42190. MNXR171338_c
   beta-alanine + L-ornithine <-> beta-alanyl-L-ornithine + H2O  (cytosol)

42191. MNXR176911_c
   2 H(+) + beta-alanine + NADPH <-> NADP(+) + 3-aminopropanal + H2O  (cytosol)

42192. MNXR156016_c
   D-ribitol 5-phosphate + NADP(+) <-> D-ribulose 5-phosphate + NADPH  (cytosol)

42193. MNXR156015_c
   D-ribitol 5-phosphate + NAD(+) <-> NADH + D-ribulose 5-phosphate  (cytosol)

42194. MNXR162443_c
   D-ribitol 5-phosphate + NADP(+) <-> D-ribulose 5-phosphate + NADPH  (cytosol)

42195. MNXR162444_c
   D-ribitol 5-phosphate + NAD(+) <-> NADH + D-ribulose 5-phosphate  (cytosol)

42196. MNXR162448_c
   2 H(+) + D-ribulose 5-phosphate + NADPH <-> NADP(+) + D-ribitol 5-phosphate  (cytosol)

42197. MNXR156041_c
   Trans-veg-2-enoyl-ACP + NADPH <-> Veganoyl-ACP + NADP(+)  (cytosol)

42198. MNXR156168_c
   (7Z,10Z,13Z,16Z,19Z)-docosapentaenoyl-CoA + CO2 + 2 NADP(+) + CoA + H2O <-> (5Z,8Z,11Z,14Z,17Z)-eicosapentaenoyl-CoA + malonyl-CoA + 2 NADPH  (cytosol)

42199. MNXR154316_c
   1,2-Diacyl-sn-glycerol(16:0/20:5(5Z,8Z,11Z,14Z,17Z)) + (5Z,8Z,11Z,14Z,17Z)-eicosapentaenoyl-CoA <-> Triacylglycerol (16:0/20:5(5Z,8Z,11Z,14Z,17Z)/20:5(5Z,8Z,11Z,14Z,17Z)) + CoA  (cytosol)

42200. MNXR161924_c
   1,2-Diacyl-sn-glycerol(16:0/20:5(5Z,8Z,11Z,14Z,17Z)) + Phosphatidylethanolamine(16:0/20:5(5Z,8Z,11Z,14Z,17Z)) <-> Triacylglycerol (16:0/20:5(5Z,8Z,11Z,14Z,17Z)/20:5(5Z,8Z,11Z,14Z,17Z)) + 1-hexadecanoyl-sn-glycero-3-phosphoethanolamine  (cytosol)

42201. MNXR161925_c
   1,2-Diacyl-sn-glycerol(16:0/20:5(5Z,8Z,11Z,14Z,17Z)) + Phosphatidylethanolamine(16:1(9Z)/20:5(5Z,8Z,11Z,14Z,17Z)) <-> Triacylglycerol (16:0/20:5(5Z,8Z,11Z,14Z,17Z)/20:5(5Z,8Z,11Z,14Z,17Z)) + a 1-acyl-sn-glycero-3-phosphoethanolamine (n-C16:1)  (cytosol)

42202. MNXR161926_c
   1,2-Diacyl-sn-glycerol(16:0/20:5(5Z,8Z,11Z,14Z,17Z)) + Phosphatidylethanolamine(18:0/20:5(5Z,8Z,11Z,14Z,17Z)) <-> Triacylglycerol (16:0/20:5(5Z,8Z,11Z,14Z,17Z)/20:5(5Z,8Z,11Z,14Z,17Z)) + 1-octadecanoyl-sn-glycero-3-phosphoethanolamine  (cytosol)

42203. MNXR161927_c
   1,2-Diacyl-sn-glycerol(16:0/20:5(5Z,8Z,11Z,14Z,17Z)) + Phosphatidylethanolamine(18:1(9Z)/20:5(5Z,8Z,11Z,14Z,17Z)) <-> Triacylglycerol (16:0/20:5(5Z,8Z,11Z,14Z,17Z)/20:5(5Z,8Z,11Z,14Z,17Z)) + 1-Oleoylglycerophosphoethanolamine (Delta 9)  (cytosol)

42204. MNXR161928_c
   1,2-Diacyl-sn-glycerol(16:0/20:5(5Z,8Z,11Z,14Z,17Z)) + Phosphatidylethanolamine(20:5(5Z,8Z,11Z,14Z,17Z)/20:5(5Z,8Z,11Z,14Z,17Z)) <-> 1-20:5(5Z,8Z,11Z,14Z,17Z)-2-lysophosphatidylethanolamine + Triacylglycerol (16:0/20:5(5Z,8Z,11Z,14Z,17Z)/20:5(5Z,8Z,11Z,14Z,17Z))  (cytosol)

42205. MNXR161864_c
   1-20:5(5Z,8Z,11Z,14Z,17Z)-2-lysophosphatidylethanolamine + Triacylglycerol (18:1(9Z)/16:0/16:0) <-> Phosphatidylethanolamine(20:5(5Z,8Z,11Z,14Z,17Z)/16:0) + 1,2-Diacyl-sn-glycerol (1-(9Z)-octadecenoyl,2-hexadecanoyl, 18:1(9Z)/16:0)  (cytosol)

42206. MNXR161880_c
   1,2-Diacyl-sn-glycerol(16:0/20:4(5Z,8Z,11Z,14Z)) + Phosphatidylethanolamine(20:5(5Z,8Z,11Z,14Z,17Z)/16:0) <-> 1-20:5(5Z,8Z,11Z,14Z,17Z)-2-lysophosphatidylethanolamine + Triacylglycerol (16:0/20:4(5Z,8Z,11Z,14Z)/16:0)  (cytosol)

42207. MNXR161897_c
   1,2-Diacyl-sn-glycerol(16:0/20:5(5Z,8Z,11Z,14Z,17Z)) + Phosphatidylethanolamine(20:5(5Z,8Z,11Z,14Z,17Z)/20:4(5Z,8Z,11Z,14Z)) <-> 1-20:5(5Z,8Z,11Z,14Z,17Z)-2-lysophosphatidylethanolamine + Triacylglycerol (16:0/20:5(5Z,8Z,11Z,14Z,17Z)/20:4(5Z,8Z,11Z,14Z))  (cytosol)

42208. MNXR161912_c
   1,2-Diacyl-sn-glycerol(16:0/20:5(5Z,8Z,11Z,14Z,17Z)) + Phosphatidylethanolamine(20:5(5Z,8Z,11Z,14Z,17Z)/22:6(4Z,7Z,10Z,13Z,16Z,19Z)) <-> 1-20:5(5Z,8Z,11Z,14Z,17Z)-2-lysophosphatidylethanolamine + Triacylglycerol (16:0/20:5(5Z,8Z,11Z,14Z,17Z)/22:6(4Z,7Z,10Z,13Z,16Z,19Z))  (cytosol)

42209. MNXR161945_c
   1,2-Diacyl-sn-glycerol(16:0/20:5(5Z,8Z,11Z,14Z,17Z)) + Phosphatidylethanolamine(20:5(5Z,8Z,11Z,14Z,17Z)/18:3(6Z,9Z,12Z)) <-> 1-20:5(5Z,8Z,11Z,14Z,17Z)-2-lysophosphatidylethanolamine + Triacylglycerol (16:0/20:5(5Z,8Z,11Z,14Z,17Z)/18:3(6Z,9Z,12Z))  (cytosol)

42210. MNXR161961_c
   1,2-Diacyl-sn-glycerol(16:0/20:5(5Z,8Z,11Z,14Z,17Z)) + Phosphatidylethanolamine(20:5(5Z,8Z,11Z,14Z,17Z)/18:2(9Z,12Z)) <-> 1-20:5(5Z,8Z,11Z,14Z,17Z)-2-lysophosphatidylethanolamine + Triacylglycerol (16:0/20:5(5Z,8Z,11Z,14Z,17Z)/18:2(9Z,12Z))  (cytosol)

42211. MNXR161976_c
   1,2-Diacyl-sn-glycerol(16:0/20:5(5Z,8Z,11Z,14Z,17Z)) + Phosphatidylethanolamine(20:5(5Z,8Z,11Z,14Z,17Z)/16:0) <-> 1-20:5(5Z,8Z,11Z,14Z,17Z)-2-lysophosphatidylethanolamine + Triacylglycerol (16:0/20:5(5Z,8Z,11Z,14Z,17Z)/16:0)  (cytosol)

42212. MNXR161993_c
   1,2-Diacyl-sn-glycerol(16:0/16:1(9Z)) + Phosphatidylethanolamine(20:5(5Z,8Z,11Z,14Z,17Z)/18:3(6Z,9Z,12Z)) <-> 1-20:5(5Z,8Z,11Z,14Z,17Z)-2-lysophosphatidylethanolamine + Triacylglycerol (16:0/16:1(9Z)/18:3(6Z,9Z,12Z))  (cytosol)

42213. MNXR162024_c
   1,2-Diacyl-sn-glycerol(16:0/16:1(9Z)) + Phosphatidylethanolamine(20:5(5Z,8Z,11Z,14Z,17Z)/16:0) <-> 1-20:5(5Z,8Z,11Z,14Z,17Z)-2-lysophosphatidylethanolamine + Triacylglycerol (16:0/16:1(9Z)/16:0)  (cytosol)

42214. MNXR162040_c
   1,2-Diacyl-sn-glycerol(16:0/14:0) + Phosphatidylethanolamine(20:5(5Z,8Z,11Z,14Z,17Z)/16:0) <-> 1-20:5(5Z,8Z,11Z,14Z,17Z)-2-lysophosphatidylethanolamine + Triacylglycerol (16:0/14:0/16:0)  (cytosol)

42215. MNXR162057_c
   1-20:5(5Z,8Z,11Z,14Z,17Z)-2-lysophosphatidylethanolamine + Triacylglycerol (16:0/16:0/18:3(6Z,9Z,12Z)) <-> Phosphatidylethanolamine(20:5(5Z,8Z,11Z,14Z,17Z)/18:3(6Z,9Z,12Z)) + 1,2-dihexadecanoyl-sn-glycerol  (cytosol)

42216. MNXR162195_c
   1-5,8,11,14,17-eicosapentaenoyl-2-6,9,12-octadecatrienoyl-sn-glycerol-3-phosphate + ethanolamine <-> Phosphatidylethanolamine(20:5(5Z,8Z,11Z,14Z,17Z)/18:3(6Z,9Z,12Z)) + H2O  (cytosol)

42217. MNXR162056_c
   Phosphatidylethanolamine(18:1(9Z)/18:3(6Z,9Z,12Z)) + 1,2-dihexadecanoyl-sn-glycerol <-> Triacylglycerol (16:0/16:0/18:3(6Z,9Z,12Z)) + 1-Oleoylglycerophosphoethanolamine (Delta 9)  (cytosol)

42218. MNXR162058_c
   1-22:6(4Z,7Z,10Z,13Z,16Z,19Z)-2-lysophosphatidylethanolamine + Triacylglycerol (16:0/16:0/18:3(6Z,9Z,12Z)) <-> Phosphatidylethanolamine(22:6(4Z,7Z,10Z,13Z,16Z,19Z)/18:3(6Z,9Z,12Z)) + 1,2-dihexadecanoyl-sn-glycerol  (cytosol)

42219. MNXR161946_c
   1,2-Diacyl-sn-glycerol(16:0/20:5(5Z,8Z,11Z,14Z,17Z)) + Phosphatidylethanolamine(22:6(4Z,7Z,10Z,13Z,16Z,19Z)/18:3(6Z,9Z,12Z)) <-> 1-22:6(4Z,7Z,10Z,13Z,16Z,19Z)-2-lysophosphatidylethanolamine + Triacylglycerol (16:0/20:5(5Z,8Z,11Z,14Z,17Z)/18:3(6Z,9Z,12Z))  (cytosol)

42220. MNXR161865_c
   1-22:6(4Z,7Z,10Z,13Z,16Z,19Z)-2-lysophosphatidylethanolamine + Triacylglycerol (18:1(9Z)/16:0/16:0) <-> Phosphatidylethanolamine(22:6(4Z,7Z,10Z,13Z,16Z,19Z)/16:0) + 1,2-Diacyl-sn-glycerol (1-(9Z)-octadecenoyl,2-hexadecanoyl, 18:1(9Z)/16:0)  (cytosol)

42221. MNXR161881_c
   1,2-Diacyl-sn-glycerol(16:0/20:4(5Z,8Z,11Z,14Z)) + Phosphatidylethanolamine(22:6(4Z,7Z,10Z,13Z,16Z,19Z)/16:0) <-> 1-22:6(4Z,7Z,10Z,13Z,16Z,19Z)-2-lysophosphatidylethanolamine + Triacylglycerol (16:0/20:4(5Z,8Z,11Z,14Z)/16:0)  (cytosol)

42222. MNXR161898_c
   1,2-Diacyl-sn-glycerol(16:0/20:5(5Z,8Z,11Z,14Z,17Z)) + Phosphatidylethanolamine(22:6(4Z,7Z,10Z,13Z,16Z,19Z)/20:4(5Z,8Z,11Z,14Z)) <-> 1-22:6(4Z,7Z,10Z,13Z,16Z,19Z)-2-lysophosphatidylethanolamine + Triacylglycerol (16:0/20:5(5Z,8Z,11Z,14Z,17Z)/20:4(5Z,8Z,11Z,14Z))  (cytosol)

42223. MNXR161913_c
   1,2-Diacyl-sn-glycerol(16:0/20:5(5Z,8Z,11Z,14Z,17Z)) + Phosphatidylethanolamine(22:6(4Z,7Z,10Z,13Z,16Z,19Z)/22:6(4Z,7Z,10Z,13Z,16Z,19Z)) <-> 1-22:6(4Z,7Z,10Z,13Z,16Z,19Z)-2-lysophosphatidylethanolamine + Triacylglycerol (16:0/20:5(5Z,8Z,11Z,14Z,17Z)/22:6(4Z,7Z,10Z,13Z,16Z,19Z))  (cytosol)

42224. MNXR161929_c
   1,2-Diacyl-sn-glycerol(16:0/20:5(5Z,8Z,11Z,14Z,17Z)) + Phosphatidylethanolamine(22:6(4Z,7Z,10Z,13Z,16Z,19Z)/20:5(5Z,8Z,11Z,14Z,17Z)) <-> 1-22:6(4Z,7Z,10Z,13Z,16Z,19Z)-2-lysophosphatidylethanolamine + Triacylglycerol (16:0/20:5(5Z,8Z,11Z,14Z,17Z)/20:5(5Z,8Z,11Z,14Z,17Z))  (cytosol)

42225. MNXR161962_c
   1,2-Diacyl-sn-glycerol(16:0/20:5(5Z,8Z,11Z,14Z,17Z)) + Phosphatidylethanolamine(22:6(4Z,7Z,10Z,13Z,16Z,19Z)/18:2(9Z,12Z)) <-> 1-22:6(4Z,7Z,10Z,13Z,16Z,19Z)-2-lysophosphatidylethanolamine + Triacylglycerol (16:0/20:5(5Z,8Z,11Z,14Z,17Z)/18:2(9Z,12Z))  (cytosol)

42226. MNXR161977_c
   1,2-Diacyl-sn-glycerol(16:0/20:5(5Z,8Z,11Z,14Z,17Z)) + Phosphatidylethanolamine(22:6(4Z,7Z,10Z,13Z,16Z,19Z)/16:0) <-> 1-22:6(4Z,7Z,10Z,13Z,16Z,19Z)-2-lysophosphatidylethanolamine + Triacylglycerol (16:0/20:5(5Z,8Z,11Z,14Z,17Z)/16:0)  (cytosol)

42227. MNXR161994_c
   1,2-Diacyl-sn-glycerol(16:0/16:1(9Z)) + Phosphatidylethanolamine(22:6(4Z,7Z,10Z,13Z,16Z,19Z)/18:3(6Z,9Z,12Z)) <-> 1-22:6(4Z,7Z,10Z,13Z,16Z,19Z)-2-lysophosphatidylethanolamine + Triacylglycerol (16:0/16:1(9Z)/18:3(6Z,9Z,12Z))  (cytosol)

42228. MNXR162025_c
   1,2-Diacyl-sn-glycerol(16:0/16:1(9Z)) + Phosphatidylethanolamine(22:6(4Z,7Z,10Z,13Z,16Z,19Z)/16:0) <-> 1-22:6(4Z,7Z,10Z,13Z,16Z,19Z)-2-lysophosphatidylethanolamine + Triacylglycerol (16:0/16:1(9Z)/16:0)  (cytosol)

42229. MNXR162041_c
   1,2-Diacyl-sn-glycerol(16:0/14:0) + Phosphatidylethanolamine(22:6(4Z,7Z,10Z,13Z,16Z,19Z)/16:0) <-> 1-22:6(4Z,7Z,10Z,13Z,16Z,19Z)-2-lysophosphatidylethanolamine + Triacylglycerol (16:0/14:0/16:0)  (cytosol)

42230. MNXR162074_c
   1-22:6(4Z,7Z,10Z,13Z,16Z,19Z)-2-lysophosphatidylethanolamine + Triacylglycerol (16:0/16:0/18:2(9Z,12Z)) <-> Phosphatidylethanolamine(22:6(4Z,7Z,10Z,13Z,16Z,19Z)/18:2(9Z,12Z)) + 1,2-dihexadecanoyl-sn-glycerol  (cytosol)

42231. MNXR162186_c
   1-4,7,10,13,16,19-docosahexaenoyl-2-9,12-octadecadienoyl-sn-glycerol-3-phosphate + ethanolamine <-> Phosphatidylethanolamine(22:6(4Z,7Z,10Z,13Z,16Z,19Z)/18:2(9Z,12Z)) + H2O  (cytosol)

42232. MNXR162059_c
   Phosphatidylethanolamine(14:0/18:3(6Z,9Z,12Z)) + 1,2-dihexadecanoyl-sn-glycerol <-> Triacylglycerol (16:0/16:0/18:3(6Z,9Z,12Z)) + 1-tetradecanoyl-sn-glycero-3-phosphoethanolamine  (cytosol)

42233. MNXR162882_c
   Triacylglycerol (16:0/16:0/18:3(6Z,9Z,12Z)) + H2O <-> 1,2-dihexadecanoyl-sn-glycerol + (6Z,9Z,12Z)-octadecatrienoate  (cytosol)

42234. MNXR162060_c
   1-14:0-2-lysophosphatidylcholine + Triacylglycerol (16:0/16:0/18:2(9Z,12Z)) <-> Phosphatidylcholine(14:0/18:2(9Z,12Z)) + 1,2-dihexadecanoyl-sn-glycerol  (cytosol)

42235. MNXR162142_c
   1-tetradecanoyl-2-9,12-octadecadienoyl-sn-glycerol-3-phosphate + choline <-> Phosphatidylcholine(14:0/18:2(9Z,12Z)) + H2O  (cytosol)

42236. MNXR162062_c
   1-16:1(9Z)-2-lysophosphatidylcholine + Triacylglycerol (16:0/16:0/18:2(9Z,12Z)) <-> Phosphatidylcholine(16:1(9Z)/18:2(9Z,12Z)) + 1,2-dihexadecanoyl-sn-glycerol  (cytosol)

42237. MNXR162064_c
   1-18:2(9Z,12Z)-2-lysophosphatidylcholine + Triacylglycerol (16:0/16:0/18:2(9Z,12Z)) <-> Phosphatidylcholine(18:2(9Z,12Z)/18:2(9Z,12Z)) + 1,2-dihexadecanoyl-sn-glycerol  (cytosol)

42238. MNXR162066_c
   1-20:5(5Z,8Z,11Z,14Z,17Z)-2-lysophosphatidylcholine + Triacylglycerol (16:0/16:0/18:2(9Z,12Z)) <-> Phosphatidylcholine(20:5(5Z,8Z,11Z,14Z,17Z)/18:2(9Z,12Z)) + 1,2-dihexadecanoyl-sn-glycerol  (cytosol)

42239. MNXR162068_c
   Phosphatidylethanolamine(16:0/18:2(9Z,12Z)) + 1,2-dihexadecanoyl-sn-glycerol <-> Triacylglycerol (16:0/16:0/18:2(9Z,12Z)) + 1-hexadecanoyl-sn-glycero-3-phosphoethanolamine  (cytosol)

42240. MNXR162069_c
   Phosphatidylethanolamine(16:1(9Z)/18:2(9Z,12Z)) + 1,2-dihexadecanoyl-sn-glycerol <-> Triacylglycerol (16:0/16:0/18:2(9Z,12Z)) + a 1-acyl-sn-glycero-3-phosphoethanolamine (n-C16:1)  (cytosol)

42241. MNXR162070_c
   Phosphatidylethanolamine(18:0/18:2(9Z,12Z)) + 1,2-dihexadecanoyl-sn-glycerol <-> Triacylglycerol (16:0/16:0/18:2(9Z,12Z)) + 1-octadecanoyl-sn-glycero-3-phosphoethanolamine  (cytosol)

42242. MNXR162072_c
   Phosphatidylethanolamine(18:1(9Z)/18:2(9Z,12Z)) + 1,2-dihexadecanoyl-sn-glycerol <-> Triacylglycerol (16:0/16:0/18:2(9Z,12Z)) + 1-Oleoylglycerophosphoethanolamine (Delta 9)  (cytosol)

42243. MNXR162073_c
   1-20:5(5Z,8Z,11Z,14Z,17Z)-2-lysophosphatidylethanolamine + Triacylglycerol (16:0/16:0/18:2(9Z,12Z)) <-> Phosphatidylethanolamine(20:5(5Z,8Z,11Z,14Z,17Z)/18:2(9Z,12Z)) + 1,2-dihexadecanoyl-sn-glycerol  (cytosol)

42244. MNXR162197_c
   1-5,8,11,14,17-eicosapentaenoyl-2-9,12-octadecadienoyl-sn-glycerol-3-phosphate + ethanolamine <-> Phosphatidylethanolamine(20:5(5Z,8Z,11Z,14Z,17Z)/18:2(9Z,12Z)) + H2O  (cytosol)

42245. MNXR162075_c
   Phosphatidylethanolamine(14:0/18:2(9Z,12Z)) + 1,2-dihexadecanoyl-sn-glycerol <-> Triacylglycerol (16:0/16:0/18:2(9Z,12Z)) + 1-tetradecanoyl-sn-glycero-3-phosphoethanolamine  (cytosol)

42246. MNXR162883_c
   Triacylglycerol (16:0/16:0/18:2(9Z,12Z)) + H2O <-> (9Z,12Z)-octadecadienoate + 1,2-dihexadecanoyl-sn-glycerol  (cytosol)

42247. MNXR103889_c
   (9Z,12Z)-octadecadienoate + O2 <-> (11S)-hydroperoxy-(9Z,12Z)-octadecadienoate  (cytosol)

42248. MNXR169651_c
   (9S)-hydroperoxy-(10E,12Z)-octadecadienoate <-> (11S)-hydroperoxy-(9Z,12Z)-octadecadienoate  (cytosol)

42249. MNXR169658_c
   (13R)-hydroperoxy-(9Z,11E)-octadecadienoate <-> (11S)-hydroperoxy-(9Z,12Z)-octadecadienoate  (cytosol)

42250. MNXR108307_c
   (9Z,12Z)-octadecadienoate <-> (9Z,11E)-octadecadienoate  (cytosol)

42251. MNXR110767_c
   (9S)-hydroperoxy-(10E,12Z)-octadecadienoate <-> (9Z,12Z)-octadecadienoate + O2  (cytosol)

42252. MNXR110770_c
   (9Z,12Z)-octadecadienoate + O2 <-> (8R,9Z,12Z)-8-hydroperoxyoctadeca-9,12-dienoate  (cytosol)

42253. MNXR110771_c
   (8R,9Z,12Z)-8-hydroperoxyoctadeca-9,12-dienoate <-> (7S,8S,9Z,12Z)-7,8-dihydroxyoctadeca-9,12-dienoate  (cytosol)

42254. MNXR166206_c
   (9Z,12Z)-octadecadienoate + O2 <-> (7S,8S,9Z,12Z)-7,8-dihydroxyoctadeca-9,12-dienoate  (cytosol)

42255. MNXR113302_c
   (8R,9Z,12Z)-8-hydroperoxyoctadeca-9,12-dienoate <-> (5S,8R,9Z,12Z)-5,8-dihydroxyoctadeca-9,12-dienoate  (cytosol)

42256. MNXR117739_c
   (8R,9Z,12Z)-8-hydroperoxyoctadeca-9,12-dienoate <-> (7S,8S,9Z,12Z)-7,8-dihydroxy-9,12-octadecadienoate  (cytosol)

42257. MNXR113214_c
   (9Z,12Z)-octadecadienoate + O2 <-> (8E,10R,12Z)-10-hydroperoxyoctadeca-8,12-dienoate  (cytosol)

42258. MNXR113904_c
   (9Z,12Z)-octadecadienoate + O2 <-> (8E,10S,12Z)-10-hydroperoxyoctadeca-8,12-dienoate  (cytosol)

42259. MNXR117740_c
   (9R)-hydroperoxy-(10E,12Z)-octadecadienoate <-> (9Z,12Z)-octadecadienoate + O2  (cytosol)

42260. MNXR117977_c
   H(+) + (9Z,12Z)-octadecadienoate + H2O2 <-> CO2 + 1E,8Z,11Z-heptadecatriene + 2 H2O  (cytosol)

42261. MNXR134136_c
   H(+) + (9Z,12Z)-octadecadienoate + O2 <-> Hydroperoxylinoleic acid  (cytosol)

42262. MNXR138341_c
   (9Z,12Z)-octadecadienoate + reduced cytochrome P450 + O2 <-> Omega hydroxy linoleate (18:2(9Z,12Z)) + oxidized cytochrome P450 + H2O  (cytosol)

42263. MNXR180699_c
   reduced cytochrome P450 + linoleic acid (all cis C18:2) n-6 + O2 <-> Omega hydroxy linoleate (18:2(9Z,12Z)) + oxidized cytochrome P450 + H2O  (cytosol)

42264. MNXR138340_c
   (9Z)-octadecenoate + reduced cytochrome P450 + O2 <-> Omega hydroxy octadecenoate (18:1(9Z)) + oxidized cytochrome P450 + H2O  (cytosol)

42265. MNXR180696_c
   reduced cytochrome P450 + dodecanoate + O2 <-> omega hydroxy dodecanoate (n-C12:0) + oxidized cytochrome P450 + H2O  (cytosol)

42266. MNXR180697_c
   reduced cytochrome P450 + tetradecanoate + O2 <-> omega hydroxy tetradecanoate (n-C14:0) + oxidized cytochrome P450 + H2O  (cytosol)

42267. MNXR180698_c
   hexadecanoate + reduced cytochrome P450 + O2 <-> omega hydroxy hexadecanoate (n-C16:0) + oxidized cytochrome P450 + H2O  (cytosol)

42268. MNXR143299_c
   (9Z,12Z)-octadecadienoate + 1-octadecanoyl-sn-glycero-3-phosphoethanolamine <-> Phosphatidylethanolamine (18:0/18:2(9Z,12Z)) + H2O  (cytosol)